Cardiolipin Biosynthesis CL(a-13:0/i-13:0/18:0/19:0) (SMP0433434)

Organism: Mus musculus
Category: Metabolite Pathway / Metabolic

Summary
Cardiolipin (CL) is an important component of the inner mitochondrial membrane where it constitutes about 20% of the total lipid composition. It is essential for the optimal function of numerous enzymes that are involved in mitochondrial energy metabolism (Wikipedia). Cardiolipin biosynthesis occurs mainly in the mitochondria, but there also exists an alternative synthesis route for CDP-diacylglycerol that takes place in the endoplasmic reticulum. This second route may supplement this pathway. All membrane-localized enzymes are coloured dark green in the image. First, dihydroxyacetone phosphate (or glycerone phosphate) from glycolysis is used by the cytosolic enzyme glycerol-3-phosphate dehydrogenase [NAD(+)] to synthesize sn-glycerol 3-phosphate. Second, the mitochondrial outer membrane enzyme glycerol-3-phosphate acyltransferase esterifies an acyl-group to the sn-1 position of sn-glycerol 3-phosphate to form 1-acyl-sn-glycerol 3-phosphate (lysophosphatidic acid or LPA). Third, the enzyme 1-acyl-sn-glycerol-3-phosphate acyltransferase converts LPA into phosphatidic acid (PA or 1,2-diacyl-sn-glycerol 3-phosphate) by esterifying an acyl-group to the sn-2 position of the glycerol backbone. PA is then transferred to the inner mitochondrial membrane to continue cardiolipin synthesis. Fourth, magnesium-dependent phosphatidate cytidylyltransferase catalyzes the conversion of PA into CDP-diacylglycerol. Fifth, CDP-diacylglycerol--glycerol-3-phosphate 3-phosphatidyltransferase synthesizes phosphatidylglycerophosphate (PGP). Sixth, phosphatidylglycerophosphatase and protein-tyrosine phosphatase dephosphorylates PGP to form phosphatidylglycerol (PG). Last, cardiolipin synthase catalyzes the synthesis of cardiolipin by transferring a phosphatidyl group from a second CDP-diacylglycerol to PG. It requires a divalent metal cation cofactor.

References
PMID 3027100, PMID 3755721, PMID 3015943, PMID 1721057, PMID 16682971, PMID 16141072